acAMD-5_SEED_model (celawson87/reverseEcology): Valine, leucine and isoleucine biosynthesis
Organism: an organism or community that the file does not name
9 reactions and 6 genes.
The model file names no subsystems; reactions are grouped by the subsystem or pathway that their identifiers have in BiGG, VMH, KEGG or MetaCyc, so a group may be only a fragment of its pathway.

1. 3-Carboxy-3-hydroxy-4-methylpentanoate 3-methyl-2-oxobutanoate-lyase, EC 4.1.3.12
   3-Methyl-2-oxobutanoate + H2O + Acetyl-CoA → H+ + 2-Isopropylmalate + CoA  (cytosol_0)
   Genes: acAMD-5_CDS_864

2. 2-Isopropylmalate hydro-lyase, EC 4.2.1.33
   2-Isopropylmalate ⇌ 2-Isopropylmaleate + H2O  (cytosol_0)
   Genes: acAMD-5_CDS_872 or acAMD-5_CDS_871

3. 3-Isopropylmalate hydro-lyase, EC 4.2.1.33
   3-Isopropylmalate ⇌ 2-Isopropylmaleate + H2O  (cytosol_0)
   Genes: acAMD-5_CDS_871 and acAMD-5_CDS_872

4. 2 3 Dihydroxy 3 methylpentanoate hydro lyase, EC 4.2.1.9
   2,3-Dihydroxy-3-methylvalerate → 3MOP + H2O  (cytosol_0)
   Genes: acAMD-5_CDS_857

5. 3-Isopropylmalate:NAD+ oxidoreductase, EC 1.1.1.85
   NAD + 3-Isopropylmalate ⇌ 2-isopropyl-3-oxosuccinate + H+ + NADH  (cytosol_0)
   Genes: acAMD-5_CDS_865

6. 2-Oxo-4-methyl-3-carboxypentanoate decarboxylation
   2-isopropyl-3-oxosuccinate + H+ → CO2 + 4MOP  (cytosol_0)
   Genes: unknown gene

7. 2 3 Dihydroxy 3 methylpentanoate NADP oxidoreductase, EC 1.1.1.86
   NADP + 2,3-Dihydroxy-3-methylvalerate ⇌ H+ + (R)-3-Hydroxy-3-methyl-2-oxopentanoate + NADPH  (cytosol_0)
   Genes: acAMD-5_CDS_860

8. (S)-2-Aceto-2-hydroxybutanoate:NADP+ oxidoreductase (isomerizing), EC 5.4.99.3
   2-Aceto-2-hydroxybutanoate ⇌ (R)-3-Hydroxy-3-methyl-2-oxopentanoate  (cytosol_0)
   Genes: acAMD-5_CDS_860

9. 2 3 Dihydroxy 3 methylbutanoate NADP oxidoreductase, EC 1.1.1.86
   NADP + 2,3-Dihydroxy-isovalerate ⇌ H+ + 2-Oxo-3-hydroxyisovalerate + NADPH  (cytosol_0)
   Genes: acAMD-5_CDS_860